# Biosynthesis of nucleotide sugars - Azoarcus sp. DD4
KEGG pathway azr01250
Organism: Azoarcus sp. DD4 (Prokaryotes > Bacteria > Betaproteobacteria > Azoarcus)
Derived from the reference map by orthology, which does not show that the pathway is active here.
Class: Pathway map

UDP-MurNAc biosynthesis, Fru-6P => UDP-MurNAc (module M00995, complete in this genome):
(1) D-Fructose 6-phosphate => D-Glucosamine 6-phosphate. L-Glutamine + D-Fructose 6-phosphate <=> L-Glutamate + D-Glucosamine 6-phosphate (R00768, EC 2.6.1.16). Catalysed by glutamine---fructose-6-phosphate transaminase (isomerizing): glmS (CJ010_22275).
(2) D-Glucosamine 6-phosphate => alpha-D-Glucosamine 1-phosphate. alpha-D-Glucosamine 1-phosphate <=> D-Glucosamine 6-phosphate (R02060, EC 5.4.2.10). Catalysed by phosphoglucosamine mutase: CJ010_08670.
(3) alpha-D-Glucosamine 1-phosphate => N-Acetyl-alpha-D-glucosamine 1-phosphate. Acetyl-CoA + alpha-D-Glucosamine 1-phosphate <=> CoA + N-Acetyl-alpha-D-glucosamine 1-phosphate (R05332, EC 2.3.1.157). Catalysed by bifunctional UDP-N-acetylglucosamine pyrophosphorylase / glucosamine-1-phosphate N-acetyltransferase: glmU (CJ010_22280).
(4) N-Acetyl-alpha-D-glucosamine 1-phosphate => UDP-N-acetyl-alpha-D-glucosamine. UTP + N-Acetyl-alpha-D-glucosamine 1-phosphate <=> Diphosphate + UDP-N-acetyl-alpha-D-glucosamine (R00416, EC 2.7.7.23). Catalysed by bifunctional UDP-N-acetylglucosamine pyrophosphorylase / glucosamine-1-phosphate N-acetyltransferase: glmU.
(5) UDP-N-acetyl-alpha-D-glucosamine => UDP-N-acetyl-3-(1-carboxyvinyl)-D-glucosamine. Phosphoenolpyruvate + UDP-N-acetyl-alpha-D-glucosamine <=> UDP-N-acetyl-3-(1-carboxyvinyl)-D-glucosamine + Orthophosphate (R00660, EC 2.5.1.7). Catalysed by UDP-N-acetylglucosamine 1-carboxyvinyltransferase: murA (CJ010_04975).
(6) UDP-N-acetyl-3-(1-carboxyvinyl)-D-glucosamine => UDP-N-acetylmuramate. UDP-N-acetylmuramate + NAD+ <=> UDP-N-acetyl-3-(1-carboxyvinyl)-D-glucosamine + NADH + H+ (R03191, EC 1.3.1.98). Catalysed by UDP-N-acetylmuramate dehydrogenase: CJ010_22560. Alternatively: UDP-N-acetylmuramate + NADP+ <=> UDP-N-acetyl-3-(1-carboxyvinyl)-D-glucosamine + NADPH + H+ (R03192, EC 1.3.1.98). Catalysed by UDP-N-acetylmuramate dehydrogenase: CJ010_22560.

ADP-LDmanHep biosynthesis, sedoheptulose-7P => ADP-LDmanHep (module M00064, complete in this genome):
(1) Sedoheptulose 7-phosphate <=> D-glycero-beta-D-manno-Heptose 7-phosphate (R05645, EC 5.3.1.28). Catalysed by D-sedoheptulose 7-phosphate isomerase: CJ010_05260.
(2) D-glycero-beta-D-manno-Heptose 7-phosphate => D-glycero-beta-D-manno-Heptose 1,7-bisphosphate. ATP + D-glycero-beta-D-manno-Heptose 7-phosphate <=> ADP + D-glycero-beta-D-manno-Heptose 1,7-bisphosphate (R05646, EC 2.7.1.167). Catalysed by D-glycero-beta-D-manno-heptose-7-phosphate kinase: rfaE1 (CJ010_21575).
(3) D-glycero-beta-D-manno-Heptose 1,7-bisphosphate => D-glycero-beta-D-manno-Heptose 1-phosphate. D-glycero-beta-D-manno-Heptose 1,7-bisphosphate + H2O <=> D-glycero-beta-D-manno-Heptose 1-phosphate + Orthophosphate (R05647, EC 3.1.3.82). Catalysed by D-glycero-D-manno-heptose 1,7-bisphosphate phosphatase: CJ010_04835.
(4) D-glycero-beta-D-manno-Heptose 1-phosphate => ADP-D-glycero-beta-D-manno-heptose. ATP + D-glycero-beta-D-manno-Heptose 1-phosphate <=> Diphosphate + ADP-D-glycero-beta-D-manno-heptose (R05644, EC 2.7.7.70). Catalysed by D-glycero-beta-D-manno-heptose 1-phosphate adenylyltransferase: rfaE2 (CJ010_20220).
(5) ADP-D-glycero-beta-D-manno-heptose <=> ADP-L-glycero-beta-D-manno-heptose (R05176, EC 5.1.3.20). Catalysed by ADP-L-glycero-D-manno-heptose 6-epimerase: rfaD (CJ010_21580).

CMP-KDO biosynthesis, ribulose-5P => CMP-KDO (module M00063, complete in this genome):
(1) D-Ribulose 5-phosphate => D-Arabinose 5-phosphate. D-Arabinose 5-phosphate <=> D-Ribulose 5-phosphate (R01530, EC 5.3.1.13). Catalysed by arabinose-5-phosphate isomerase: CJ010_04870.
(2) D-Arabinose 5-phosphate => 3-Deoxy-D-manno-octulosonate 8-phosphate. 3-Deoxy-D-manno-octulosonate 8-phosphate + Orthophosphate <=> Phosphoenolpyruvate + D-Arabinose 5-phosphate + H2O (R03254, EC 2.5.1.55). Catalysed by 2-dehydro-3-deoxyphosphooctonate aldolase (KDO 8-P synthase): CJ010_13630.
(3) 3-Deoxy-D-manno-octulosonate 8-phosphate => 3-Deoxy-D-manno-octulosonate. 3-Deoxy-D-manno-octulosonate 8-phosphate + H2O <=> 3-Deoxy-D-manno-octulosonate + Orthophosphate (R03350, EC 3.1.3.45). Catalysed by 3-deoxy-D-manno-octulosonate 8-phosphate phosphatase (KDO 8-P phosphatase): CJ010_04865.
(4) 3-Deoxy-D-manno-octulosonate => CMP-3-deoxy-D-manno-octulosonate. CTP + 3-Deoxy-D-manno-octulosonate <=> Diphosphate + CMP-3-deoxy-D-manno-octulosonate (R03351, EC 2.7.7.38). Catalysed by 3-deoxy-manno-octulosonate cytidylyltransferase (CMP-KDO synthetase): CJ010_09105.

dTDP-L-Rha biosynthesis, Glc-1P => dTDP-L-Rha (module M00793, complete in this genome):
(1) D-Glucose 1-phosphate => dTDP-glucose. dTTP + D-Glucose 1-phosphate <=> Diphosphate + dTDP-glucose (R02328, EC 2.7.7.24). Catalysed by glucose-1-phosphate thymidylyltransferase: rfbA (CJ010_12335).
(2) dTDP-glucose => dTDP-4-oxo-6-deoxy-D-glucose. dTDP-glucose <=> dTDP-4-oxo-6-deoxy-D-glucose + H2O (R06513, EC 4.2.1.46). Catalysed by dTDP-glucose 4,6-dehydratase: rfbB (CJ010_12345).
(3) dTDP-4-oxo-6-deoxy-D-glucose <=> dTDP-4-dehydro-beta-L-rhamnose (R06514, EC 5.1.3.13). Catalysed by dTDP-4-dehydrorhamnose 3,5-epimerase: rfbC (CJ010_12330).
(4) dTDP-4-dehydro-beta-L-rhamnose => dTDP-L-rhamnose. dTDP-L-rhamnose + NADP+ <=> dTDP-4-dehydro-beta-L-rhamnose + NADPH + H+ (R02777, EC 1.1.1.133). Catalysed by dTDP-4-dehydrorhamnose reductase: CJ010_12340.

UDP-Glc biosynthesis, Glc => UDP-Glc (module M00549, complete in this genome):
(1) alpha-D-Glucose => alpha-D-Glucose 6-phosphate. ATP + alpha-D-Glucose <=> ADP + alpha-D-Glucose 6-phosphate (R01786, EC 2.7.1.2). Catalysed by glucokinase: CJ010_12055, CJ010_12065.
(2) alpha-D-Glucose 6-phosphate => D-Glucose 1-phosphate. D-Glucose 1-phosphate <=> alpha-D-Glucose 6-phosphate (R00959, EC 5.4.2.2). Catalysed by phosphomannomutase / phosphoglucomutase: CJ010_17480.
(3) D-Glucose 1-phosphate => UDP-glucose. UTP + D-Glucose 1-phosphate <=> Diphosphate + UDP-glucose (R00289, EC 2.7.7.9). Catalysed by UTP--glucose-1-phosphate uridylyltransferase: galU (CJ010_13015).

GDP-Man biosynthesis, Fru-6P => GDP-Man (module M01000, complete in this genome):
(1) D-Fructose 6-phosphate <=> D-Mannose 6-phosphate. D-Mannose 6-phosphate <=> D-Fructose 6-phosphate (R00772, EC 5.3.1.8). Catalysed by mannose-1-phosphate guanylyltransferase / mannose-6-phosphate isomerase: CJ010_13315, CJ010_21805.
(2) D-Mannose 6-phosphate <=> D-Mannose 1-phosphate (R01818, EC 5.4.2.8). Catalysed by phosphomannomutase / phosphoglucomutase: CJ010_17480.
(3) D-Mannose 1-phosphate => GDP-mannose. GTP + D-Mannose 1-phosphate <=> Diphosphate + GDP-mannose (R00885, EC 2.7.7.13). Catalysed by mannose-1-phosphate guanylyltransferase: CJ010_14170; mannose-1-phosphate guanylyltransferase / mannose-6-phosphate isomerase: CJ010_13315, CJ010_21805.

GDP-6-deoxy-Tal biosynthesis, GDP-Man => GDP-6-deoxy-Tal (module M01019, complete in this genome):
(1) GDP-mannose => GDP-4-dehydro-6-deoxy-D-mannose. GDP-mannose <=> GDP-4-dehydro-6-deoxy-D-mannose + H2O (R00888, EC 4.2.1.47). Catalysed by GDPmannose 4,6-dehydratase: gmd (CJ010_21720).
(2) GDP-4-dehydro-6-deoxy-D-mannose => GDP-6-deoxy-D-talose. GDP-6-deoxy-D-talose + NAD+ <=> GDP-4-dehydro-6-deoxy-D-mannose + NADH + H+ (R03396, EC 1.1.1.135). Catalysed by GDP-6-deoxy-D-talose 4-dehydrogenase: CJ010_21715. Alternatively: GDP-6-deoxy-D-talose + NADP+ <=> GDP-4-dehydro-6-deoxy-D-mannose + NADPH + H+ (R03398, EC 1.1.1.135). Catalysed by GDP-6-deoxy-D-talose 4-dehydrogenase: CJ010_21715.

UDP-GlcA/GalA biosynthesis, UDP-Glc => UDP-GlcA => UDP-GalA (module M00999, complete in this genome):
(1) UDP-glucose => UDP-glucuronate. UDP-glucose + H2O + 2 NAD+ <=> UDP-glucuronate + 2 NADH + 2 H+ (R00286, EC 1.1.1.22). Catalysed by UDPglucose 6-dehydrogenase: CJ010_06480, CJ010_14175.
(2) UDP-glucuronate <=> UDP-D-galacturonate (R01385, EC 5.1.3.6). Catalysed by UDP-glucuronate 4-epimerase: CJ010_05175.

GDP-DDmanHep biosynthesis, sedoheptulose-7P => GDP-DDmanHep (module M01028, partly present):
(1) Sedoheptulose 7-phosphate <=> D-glycero-alpha-D-manno-Heptose 7-phosphate (R09769, EC 5.3.1.28). Catalysed by D-sedoheptulose 7-phosphate isomerase: CJ010_05260.
(2) D-glycero-alpha-D-manno-Heptose 7-phosphate => D-glycero-alpha-D-manno-Heptose 1,7-bisphosphate. Reaction R09770. No gene is listed for this step.
(3) D-glycero-alpha-D-manno-Heptose 1,7-bisphosphate => D-glycero-alpha-D-manno-Heptose 1-phosphate. D-glycero-alpha-D-manno-Heptose 1,7-bisphosphate + H2O <=> D-glycero-alpha-D-manno-Heptose 1-phosphate + Orthophosphate (R09771, EC 3.1.3.83). Catalysed by D-glycero-D-manno-heptose 1,7-bisphosphate phosphatase: CJ010_04835.
(4) D-glycero-alpha-D-manno-Heptose 1-phosphate => GDP-D-glycero-alpha-D-manno-heptose. Reaction R09772. No gene is listed for this step.

UDP-GalNAcA biosynthesis, UDP-GlcNAc => UDP-GalNAcA (module M01036, partly present):
(1) UDP-N-acetyl-alpha-D-glucosamine => UDP-N-acetyl-2-amino-2-deoxy-D-glucuronate. UDP-N-acetyl-alpha-D-glucosamine + 2 NAD+ + H2O <=> UDP-N-acetyl-2-amino-2-deoxy-D-glucuronate + 2 NADH + 2 H+ (R00421, EC 1.1.1.136). Catalysed by UDP-N-acetyl-D-glucosamine/UDP-N-acetyl-D-galactosamine dehydrogenase: CJ010_19640.
(2) UDP-N-acetyl-2-amino-2-deoxy-D-glucuronate <=> UDP-N-acetyl-D-galactosaminuronic acid. Reaction R08706. No gene is listed for this step.
(3) From the substrate of step 1: UDP-N-acetyl-alpha-D-glucosamine <=> UDP-N-acetyl-D-galactosamine. Reaction R00418. No gene is listed for this step.
(4) UDP-N-acetyl-D-galactosamine => UDP-N-acetyl-D-galactosaminuronic acid. UDP-N-acetyl-D-galactosamine + 2 NAD+ + H2O <=> UDP-N-acetyl-D-galactosaminuronic acid + 2 NADH + 2 H+ (R06894, EC 1.1.1.-). Catalysed by UDP-N-acetyl-D-glucosamine/UDP-N-acetyl-D-galactosamine dehydrogenase: CJ010_19640.

UDP-QuiNAc biosynthesis, UDP-GlcNAc => UDP-QuiNAc (module M01009, partly present):
(1) UDP-N-acetyl-alpha-D-glucosamine => UDP-2-acetamido-4-dehydro-2,6-dideoxyglucose. Reaction R10266. No gene is listed for this step.
(2) UDP-2-acetamido-4-dehydro-2,6-dideoxyglucose => UDP-2-acetamido-2,6-dideoxy-alpha-D-glucose. UDP-2-acetamido-4-dehydro-2,6-dideoxyglucose + NADPH + H+ <=> UDP-2-acetamido-2,6-dideoxy-alpha-D-glucose + NADP+ (R12556, EC 1.1.1.426). Catalysed by UDP-N-acetyl-alpha-D-quinovosamine dehydrogenase: CJ010_21705. Alternatively: UDP-2-acetamido-4-dehydro-2,6-dideoxyglucose + NADH + H+ <=> UDP-2-acetamido-2,6-dideoxy-alpha-D-glucose + NAD+ (R12760, EC 1.1.1.426). Catalysed by UDP-N-acetyl-alpha-D-quinovosamine dehydrogenase: CJ010_21705.

UDP-MurNAc biosynthesis, anhMurNAc => UDP-MurNAc (module M00996, partly present):
(1) 1,6-Anhydro-N-acetyl-beta-muramate => N-Acetylmuramic acid 6-phosphate. Reaction R12755. No gene is listed for this step.
(2) N-Acetylmuramic acid 6-phosphate => N-Acetylmuramate. Reaction R11785. No gene is listed for this step.
(3) N-Acetylmuramate => N-Acetylmuramic acid alpha-1-phosphate. N-Acetylmuramate + ATP <=> N-Acetylmuramic acid alpha-1-phosphate + ADP (R11024, EC 2.7.1.221). Catalysed by N-acetylmuramate 1-kinase: CJ010_18100.
(4) N-Acetylmuramic acid alpha-1-phosphate => UDP-N-acetylmuramate. N-Acetylmuramic acid alpha-1-phosphate + UTP <=> UDP-N-acetylmuramate + Diphosphate (R11025, EC 2.7.7.99). Catalysed by N-acetyl-alpha-D-muramate 1-phosphate uridylyltransferase: CJ010_18105.

Further reactions:
CDP-4-dehydro-6-deoxy-D-glucose => CDP-4-dehydro-3,6-dideoxy-D-glucose. CDP-4-dehydro-3,6-dideoxy-D-glucose + NAD+ + H2O <=> CDP-4-dehydro-6-deoxy-D-glucose + NADH + H+ (R03391, EC 1.17.1.1). Catalysed by CDP-4-dehydro-6-deoxyglucose reductase, E3: CJ010_02360, CJ010_13825, CJ010_21210.
CDP-4-dehydro-6-deoxy-D-glucose => CDP-4-dehydro-3,6-dideoxy-D-glucose. CDP-4-dehydro-3,6-dideoxy-D-glucose + NADP+ + H2O <=> CDP-4-dehydro-6-deoxy-D-glucose + NADPH + H+ (R03392, EC 1.17.1.1). Catalysed by CDP-4-dehydro-6-deoxyglucose reductase, E3: CJ010_02360, CJ010_13825, CJ010_21210.
UDP-glucuronate => UDP-D-xylose. UDP-glucuronate <=> UDP-D-xylose + CO2 (R01384, EC 4.1.1.35). Catalysed by UDP-glucuronate decarboxylase: CJ010_15610.
UDP-N-acetyl-alpha-D-glucosamine <=> UDP-N-acetyl-D-mannosamine (R00420, EC 5.1.3.14). Catalysed by UDP-N-acetylglucosamine 2-epimerase (non-hydrolysing): CJ010_20110, CJ010_21780.
UDP-glucose <=> UDP-alpha-D-galactose (R00291, EC 5.1.3.2). Catalysed by UDP-glucose 4-epimerase: galE (CJ010_20680).
alpha-D-Glucose 6-phosphate <=> D-Fructose 6-phosphate (R13199, EC 5.3.1.9). Catalysed by glucose-6-phosphate isomerase: CJ010_12020.
N-Acetyl-D-glucosamine => N-Acetyl-alpha-D-glucosamine 1-phosphate. N-Acetyl-D-glucosamine + ATP <=> N-Acetyl-alpha-D-glucosamine 1-phosphate + ADP (R08968, EC 2.7.1.162, 2.7.1.-). Catalysed by N-acetylmuramate 1-kinase: CJ010_18100.
D-Fructose => D-Fructose 6-phosphate. ATP + D-Fructose <=> ADP + D-Fructose 6-phosphate (R00760, EC 2.7.1.4). Catalysed by fructokinase: CJ010_12030.

Modules complete in this genome:
CMP-KDO biosynthesis, ribulose-5P => CMP-KDO (M00063)
ADP-LDmanHep biosynthesis, sedoheptulose-7P => ADP-LDmanHep (M00064)
UDP-Glc biosynthesis, Glc => UDP-Glc (M00549)
dTDP-L-Rha biosynthesis, Glc-1P => dTDP-L-Rha (M00793)
UDP-GlcNAc biosynthesis, prokaryotes, Fru-6P => UDP-GlcNAc (M00909)
UDP-MurNAc biosynthesis, Fru-6P => UDP-MurNAc (M00995)
UDP-GlcA/GalA biosynthesis, UDP-Glc => UDP-GlcA => UDP-GalA (M00999)
GDP-Man biosynthesis, Fru-6P => GDP-Man (M01000)
GDP-6-deoxy-Tal biosynthesis, GDP-Man => GDP-6-deoxy-Tal (M01019)
